One subsystem of Enterobacter-Hormaechei (paromita98/RECONSTRUCTION-OF-GENOME-SCALE-METABOLIC-MODEL), a genome-scale metabolic model of Enterobacter hormaechei: 3 reactions and 1 gene.

1. GDP-mannose 4,6-hydro-lyase (GDP-4-dehydro-6-deoxy-D-mannose-forming), EC 4.2.1.47
   GDP-mannose → H2O + GDP-4-dehydro-D-rhamnose  (cytosol)
   Genes: NZ_CP035385_1_3100239_3099121

2. GDP-6-deoxy-D-mannose:NAD+ 4-oxidoreductase, EC 1.1.1.281, 1.1.1.187
   NAD + GDP-D-rhamnose ⇌ H+ + NADH + GDP-4-dehydro-D-rhamnose  (cytosol)

3. GDP-6-deoxy-D-mannose:NADP+ 4-oxidoreductase, EC 1.1.1.281, 1.1.1.187
   NADP + GDP-D-rhamnose ⇌ H+ + NADPH + GDP-4-dehydro-D-rhamnose  (cytosol)

Subsystem: GDP-D-rhamnose biosynthesis